Path2Models BMID000000142307: Cysteine and methionine metabolism
Organism: Bacillus licheniformis (strain DSM 13 / ATCC 14580)
44 reactions and 35 genes.
The model assigns no subsystems; reactions are grouped by the KEGG pathway of their KEGG reaction, so a group may be only a fragment of its pathway. Arrows are two-way because the pipeline did not curate directions.

- ATP + L-aspartate(1-) <=> 4-phosphonato-L-aspartic acid(2-) + ADP in the intracellular. ATP:L-aspartate 4-phosphotransferase (EC 2.7.2.4), encoded by BLi00462 or BLi01901 or BLi02996.
- H(+) + 4-phosphonato-L-aspartic acid(2-) + NADPH <=> L-aspartate 4-semialdehyde + NADP(+) + phosphate in the intracellular. L-Aspartate-4-semialdehyde:NADP+ oxidoreductase (phosphorylating) (EC 1.2.1.11), encoded by BLi01900.
- H(+) + NADH(2-) + L-aspartate 4-semialdehyde <=> L-homoserine zwitterion + NAD(+) in the intracellular. L-Homoserine:NAD+ oxidoreductase (EC 1.1.1.3), encoded by BLi03414.
- H(+) + L-aspartate 4-semialdehyde + NADPH <=> L-homoserine zwitterion + NADP(+) in the intracellular. L-homoserine:NADP+ oxidoreductase (EC 1.1.1.3), encoded by BLi03414.
- CoA + O-succinyl-L-homoserinate(1-) <=> L-homoserine zwitterion + succinyl-CoA(5-) in the intracellular. Succinyl-CoA:L-homoserine O-succinyltransferase (EC 2.3.1.46), encoded by BLi02329.
- H(+) + NADH(2-) + 3-mercaptopyruvate <=> NAD(+) + 3-Mercaptolactate in the intracellular. 3-Mercaptolactate:NAD+ oxidoreductase (EC 1.1.1.27), encoded by BLi00366.
- S-methyl-5-thio-alpha-D-ribose 1-phosphate(2-) <=> S-methyl-5-thio-D-ribulose 1-phosphate(2-) in the intracellular. 5-Methylthio-5-deoxy-D-ribose-1-phosphate ketol-isomerase (EC 5.3.1.23), encoded by BLi01511.
- H2O + 5-(methylsulfanyl)-2,3-dioxopentyl phosphate(2-) <=> S-methyl-5-thio-D-ribulose 1-phosphate(2-) in the intracellular. S-methyl-5-thio-D-ribulose-1-phosphate hydro-lyase (EC 4.2.1.109), encoded by BLi01516.
- H(+) + S-methyl-5-thio-alpha-D-ribose 1-phosphate(2-) + ADP <=> ATP + 5-S-methyl-5-thio-alpha-D-ribofuranose in the intracellular. ATP:S5-methyl-5-thio-D-ribose 1-phosphotransferase (EC 2.7.1.100), encoded by BLi01512.
- adenine + 5-S-methyl-5-thio-alpha-D-ribofuranose <=> 5'-S-methyl-5'-thioadenosine + H2O in the intracellular. Methylthioadenosine methylthioribohydrolase (EC 3.2.2.16, 3.2.2.9), encoded by BLi02855.
- H(+) + spermidine(3+) + 5'-S-methyl-5'-thioadenosine <=> putrescine + S-adenosylmethioninaminium in the intracellular. S-adenosylmethioninamine:putrescine 3-aminopropyltransferase (EC 2.5.1.16), encoded by BLi03974.
- H(+) + S-adenosyl-L-methionine <=> CO(2) + S-adenosylmethioninaminium in the intracellular. S-adenosyl-L-methionine carboxy-lyase [(5-deoxy-5-adenosyl)(3-aminopropyl)methylsulfonium-forming] (EC 4.1.1.50), encoded by BLi03051.
- H(+) + 5'-S-methyl-5'-thioadenosine + spermine(4+) <=> spermidine(3+) + S-adenosylmethioninaminium in the intracellular. S-adenosylmethioninamine:spermidine 3-aminopropyltransferase (EC 2.5.1.16, 2.5.1.22), encoded by BLi03974.
- H2O + L-cystathionine dizwitterion <=> homocysteine zwitterion + NH4(+) + pyruvate in the intracellular. L-cystathionine L-homocysteine-lyase (deaminating; pyruvate-forming) (EC 4.4.1.8), encoded by BLi01290 or BLi02853 or BLi03326.
- L-methionine zwitterion + (6S)-5,6,7,8-tetrahydrofolate <=> homocysteine zwitterion + 5-methyltetrahydrofolate(2-) in the intracellular. 5-Methyltetrahydrofolate:L-homocysteine S-methyltransferase (EC 2.1.1.13, 2.1.1.14), encoded by BLi01192 or BLi00266 or BLi01193 or BLi01422.
- homocysteine zwitterion + 5-methyltetrahydropteroyltri-L-glutamate(4-) <=> tetrahydropteroyltri-L-glutamate(4-) + L-methionine zwitterion in the intracellular. 5-Methyltetrahydropteroyltri-L-glutamate:L-homocysteine S-methyltransferase (EC 2.1.1.14), encoded by BLi01422 or BLi00266 or BLi01192 or BLi01193.
- 4-methylthio-2-oxobutanoate + L-glutamate <=> 2-oxoglutarate + L-methionine zwitterion in the intracellular. R07396 (EC 2.6.1.2, 2.6.1.42, 2.6.1.5, 2.6.1.57, 2.6.1.6, 2.6.1.73), encoded by BLi01514.
- 2-oxoglutarate + L-cysteate(1-) <=> 3-sulfonatopyruvate(2-) + L-glutamate in the intracellular. L-cysteate:2-oxoglutarate aminotransferase (EC 2.6.1.1), encoded by BLi02372.
- 2-oxoglutarate + 3-sulfino-L-alanine <=> 3-sulfinyl-pyruvate + L-glutamate in the intracellular. 3-sulfino-L-alanine:2-oxoglutarate aminotransferase (EC 2.6.1.-, 2.6.1.1), encoded by BLi02372.
- 2-oxoglutarate + L-cysteine zwitterion <=> 3-mercaptopyruvate + L-glutamate in the intracellular. L-Cysteine:2-oxoglutarate aminotransferase (EC 2.6.1.1, 2.6.1.3), encoded by BLi02372.
- pyruvate + trioxidosulfanidosulfate(1-) <=> 3-mercaptopyruvate + HSO(3)(-) in the intracellular. 3-Mercaptopyruvate:cyanide sulfurtransferase (EC 2.8.1.2), encoded by BLi00344.
- 2-oxoglutarate + L-cysteine zwitterion <=> 3-mercaptopyruvate + glutamate(1-) in the intracellular. L-cysteine:2-oxoglutarate aminotransferase (EC 2.6.1.1), encoded by BLi02372.
- H(+) + thioredoxin + trioxidosulfanidosulfate(1-) + O-acetyl-L-homoserine zwitterion <=> homocysteine zwitterion + thioredoxin disulfide + acetate + HSO(3)(-) in the intracellular. O-acetyl-L-homoserine acetate-lyase (L-homocysteine forming) (EC 2.5.1.49), encoded by BLi01289.
- acetate + L-cysteine zwitterion <=> O-acetyl-L-serine zwitterion + hydrogen sulfide in the intracellular. O3-acetyl-L-serine:hydrogen-sulfide 2-amino-2-carboxyethyltransferase (EC 2.5.1.47, 2.5.1.49, 2.5.1.65, 4.2.99.8), encoded by BLi00089 or BLi02854 or BLi03148.
- CoA + O-acetyl-L-serine zwitterion <=> acetyl-CoA(4-) + L-serine in the intracellular. acetyl-CoA:L-serine O-acetyltransferase (EC 2.3.1.30), encoded by BLi00111.
- 2-aminoacrylic acid + H2O <=> L-serine in the intracellular. L-Serine hydro-lyase (EC 4.3.1.17), encoded by BLi01806 or BLi01807.
- O-succinyl-L-homoserinate(1-) + hydrogen sulfide <=> homocysteine zwitterion + succinate(2-) in the intracellular. O4-succinyl-L-homoserine:hydrogen sulfide S-(3-amino-3-carboxypropyl)transferase (EC 2.5.1.-, 2.5.1.48, 4.2.99.9), encoded by BLi01289.
- H(+) + S-adenosyl-L-homocysteine + L-methionine zwitterion <=> homocysteine zwitterion + S-adenosyl-L-methionine in the intracellular. S-Adenosyl-L-methionine:L-homocysteine S-methyltransferase (EC 2.1.1.-, 2.1.1.10), encoded by BLi00266 or BLi01193 or BLi01192 or BLi01422.
- H2O + ATP + L-methionine zwitterion <=> diphosphate(3-) + S-adenosyl-L-methionine + phosphate in the intracellular. ATP:L-methionine S-adenosyltransferase (EC 2.5.1.6), encoded by BLi03196.
- H(+) + a DNA 5-methylcytosine + S-adenosyl-L-homocysteine <=> DNA-Cytosines + S-adenosyl-L-methionine in the intracellular. S-Adenosyl-L-methionine:DNA (cytosine-5-)-methyltransferase (EC 2.1.1.37), encoded by BLi02974.
- homocysteine zwitterion + (S)-4,5-dihydroxypentane-2,3-dione <=> S-(5-deoxy-D-ribos-5-yl)-L-homocysteine zwitterion in the intracellular. S-(5-deoxy-D-ribos-5-yl)-L-homocysteine homocysteine-lyase [(4S)-4,5-dihydroxypentan-2,3-dione-forming] (EC 4.4.1.21), encoded by BLi03209.
- adenine + S-(5-deoxy-D-ribos-5-yl)-L-homocysteine zwitterion <=> S-adenosyl-L-homocysteine + H2O in the intracellular. S-Adenosyl-L-homocysteine homocysteinylribohydrolase (EC 3.2.2.9), encoded by BLi02855.
- homocysteine zwitterion + betaine <=> N,N-dimethylglycine zwitterion + L-methionine zwitterion in the intracellular. Trimethylaminoacetate:L-homosysteine S-methyltransferase (EC 2.1.1.5), encoded by BLi00266 or BLi01192 or BLi01193 or BLi01422.
- H2O + dioxygen + L-methionine zwitterion <=> NH4(+) + hydrogen peroxide + 4-methylthio-2-oxobutanoate in the intracellular. L-Methionine:oxygen oxidoreductase (deaminating) (EC 1.4.3.2), encoded by BLi01514.
- H(+) + 4-methylthio-2-oxobutanoate + formate <=> dioxygen + 1,2-dihydroxy-3-keto-5-methylthiopentene in the intracellular. 1,2-dihydroxy-5-(methylthio)pent-1-en-3-one:oxygen oxidoreductase (formate-forming) (EC 1.13.11.54), encoded by BLi01517.
- H2O + 5-(methylsulfanyl)-2,3-dioxopentyl phosphate(2-) <=> H(+) + 1,2-dihydroxy-3-keto-5-methylthiopentene + phosphate in the intracellular. 2-hydroxy-5-(methylthio)-3-oxopent-1-enyl phosphate phosphohydrolase (EC 3.1.3.77, 3.1.3.87), encoded by BLi01516.
- H(+) + dioxygen + 1,2-dihydroxy-3-keto-5-methylthiopentene <=> H(+) + 3-(methylthio)propionate + carbon monoxide(1+) + formate in the intracellular. 1,2-dihydroxy-5-(methylthio)pent-1-en-3-one:oxygen oxidoreductase (formate- and CO-forming) (EC 1.13.11.53), encoded by BLi01517.
- H2O + L-cystine zwitterion <=> NH4(+) + pyruvate + 3-disulfanyl-L-alanine zwitterion in the intracellular. L-Cystine L-Cysteine-lyase (deaminating) (EC 4.4.1.1, 4.4.1.8), encoded by BLi01290 or BLi02853 or BLi03326.
- H2O + L-cysteine zwitterion <=> H(+) + NH4(+) + pyruvate + hydrogen sulfide in the intracellular. L-Cysteine hydrogen-sulfide-lyase (deaminating; pyruvate-forming) (EC 4.1.99.1, 4.4.1.1, 4.4.1.8), encoded by BLi01290 or BLi02853 or BLi03326.
- O-acetyl-L-homoserine zwitterion + hydrogen sulfide <=> homocysteine zwitterion + acetate in the intracellular. O-acetyl-L-homoserine:hydrogen sulfide S-(3-amino-3-carboxypropyl)transferase (EC 2.5.1.49, 4.2.99.10, 4.2.99.8), encoded by BLi01289.
- H(+) + acetate + L-cystathionine dizwitterion <=> L-cysteine zwitterion + O-acetyl-L-homoserine zwitterion in the intracellular. O-Acetyl-L-homoserine succinate-lyase (adding cysteine) (EC 2.5.1.48, 2.5.1.49, 4.2.99.9), encoded by BLi01289.
- H(+) + succinate(2-) + L-cystathionine dizwitterion <=> L-cysteine zwitterion + O-succinyl-L-homoserinate(1-) in the intracellular. O-Succinyl-L-homoserine succinate-lyase (adding cysteine) (EC 2.5.1.48, 4.2.99.9), encoded by BLi01289.
- H(+) + H2O + O-succinyl-L-homoserinate(1-) <=> 2 H(+) + NH4(+) + 2-oxobutanoate + succinate(2-) in the intracellular. O-Succinyl-L-homoserine succinate-lyase (deaminating; 2-oxobutanoate-forming) (EC 2.5.1.48, 4.2.99.9), encoded by BLi01289.
- 5-(methylsulfanyl)-2,3-dioxopentyl phosphate(2-) <=> 5-(methylsulfanyl)-2,3-dioxopentyl phosphate(2-) in the intracellular. 2,3-diketo-5-methylthiopentyl-1-phosphate keto---enol-isomerase (EC 3.1.3.77, 5.3.2.-, 5.3.2.5), encoded by BLi01515.

Genes: BLi00462, BLi01901, BLi02996, BLi01900, BLi03414, BLi01514, BLi01516, BLi01517, BLi01515, BLi01511, BLi01512, BLi02855, BLi03974, BLi03051, BLi01192, BLi00266, BLi01193, BLi01422, BLi01290, BLi02853, BLi03326, BLi03196, BLi02974, BLi03209, BLi01289, BLi00089, BLi02854, BLi03148, BLi00111, BLi01806, BLi01807, BLi02372, BLi00344, BLi00366, BLi02329